rFASTCORMICS_Mouse_brain (BaloniLab/iMiceBrain): Transport, extracellular (part 2 of 4)
Organism: Mus musculus
659 reactions and 186 genes.

170. Amino Acid-Polyamine-Organocation (APC) TCDB:2.A.3.8.1
   Glycine [extracellular] + L-Isoleucine [cytoplasm] <-> Glycine [cytoplasm] + L-Isoleucine [extracellular]
   Genes: Slc7a5

171. Y+LAT2 Utilized transport
   Sodium [extracellular] + Glycine [cytoplasm] + L-Tryptophan [extracellular] -> Sodium [cytoplasm] + Glycine [extracellular] + L-Tryptophan [cytoplasm]
   Genes: Slc7a6

172. Y+LAT2 Utilized transport
   Sodium [extracellular] + Glycine [extracellular] + L-Serine [cytoplasm] -> Sodium [cytoplasm] + Glycine [cytoplasm] + L-Serine [extracellular]
   Genes: Slc7a6

173. Y+LAT2 Utilized transport
   Sodium [extracellular] + Glycine [cytoplasm] + L-Phenylalanine [extracellular] -> Sodium [cytoplasm] + Glycine [extracellular] + L-Phenylalanine [cytoplasm]
   Genes: Slc7a6

174. Glycine reversible transport via proton symport
   Proton [extracellular] + Glycine [extracellular] <-> Proton [cytoplasm] + Glycine [cytoplasm]
   Genes: Slc36a2 or Slc36a1

175. Y+LAT2 Utilized transport
   Sodium [extracellular] + Glycine [cytoplasm] + L-Tyrosine [extracellular] -> Sodium [cytoplasm] + Glycine [extracellular] + L-Tyrosine [cytoplasm]
   Genes: Slc7a6

176. Amino Acid-Polyamine-Organocation (APC) TCDB:2.A.3.8.1
   L-Serine [extracellular] + L-Tyrosine [cytoplasm] <-> L-Serine [cytoplasm] + L-Tyrosine [extracellular]
   Genes: Slc7a5

177. Amino Acid-Polyamine-Organocation (APC) TCDB:2.A.3.8.1
   L-Serine [extracellular] + L-Methionine [cytoplasm] <-> L-Serine [cytoplasm] + L-Methionine [extracellular]
   Genes: Slc7a5

178. Amino Acid-Polyamine-Organocation (APC) TCDB:2.A.3.8.1
   L-Tryptophan [cytoplasm] + L-Methionine [extracellular] <-> L-Methionine [cytoplasm] + L-Tryptophan [extracellular]
   Genes: Slc7a5

179. Amino Acid-Polyamine-Organocation (APC) TCDB:2.A.3.8.1
   L-Methionine [extracellular] + L-Phenylalanine [cytoplasm] <-> L-Methionine [cytoplasm] + L-Phenylalanine [extracellular]
   Genes: Slc7a5

180. Amino Acid-Polyamine-Organocation (APC) TCDB:2.A.3.8.1
   L-Tyrosine [cytoplasm] + L-Methionine [extracellular] <-> L-Methionine [cytoplasm] + L-Tyrosine [extracellular]
   Genes: Slc7a5

181. Amino Acid-Polyamine-Organocation (APC) TCDB:2.A.3.8.1
   L-Methionine [extracellular] + L-Proline [cytoplasm] <-> L-Methionine [cytoplasm] + L-Proline [extracellular]
   Genes: Slc7a5

182. Amino Acid-Polyamine-Organocation (APC) TCDB:2.A.3.8.1
   L-Methionine [extracellular] + L-Valine [cytoplasm] <-> L-Methionine [cytoplasm] + L-Valine [extracellular]
   Genes: Slc7a5

183. Amino Acid-Polyamine-Organocation (APC) TCDB:2.A.3.8.1
   L-Threonine [cytoplasm] + L-Methionine [extracellular] <-> L-Threonine [extracellular] + L-Methionine [cytoplasm]
   Genes: Slc7a5

184. Amino Acid-Polyamine-Organocation (APC) TCDB:2.A.3.8.1
   L-Homoserine [cytoplasm] + L-Methionine [extracellular] <-> L-Methionine [cytoplasm] + L-Homoserine [extracellular]
   Genes: Slc7a5

185. Amino Acid-Polyamine-Organocation (APC) TCDB:2.A.3.8.1
   L-Serine [extracellular] + L-Homoserine [cytoplasm] <-> L-Serine [cytoplasm] + L-Homoserine [extracellular]
   Genes: Slc7a5

186. Amino Acid-Polyamine-Organocation (APC) TCDB:2.A.3.8.1
   L-Homoserine [cytoplasm] + L-Tryptophan [extracellular] <-> L-Homoserine [extracellular] + L-Tryptophan [cytoplasm]
   Genes: Slc7a5

187. Amino Acid-Polyamine-Organocation (APC) TCDB:2.A.3.8.1
   L-Homoserine [cytoplasm] + L-Phenylalanine [extracellular] <-> L-Homoserine [extracellular] + L-Phenylalanine [cytoplasm]
   Genes: Slc7a5

188. Amino Acid-Polyamine-Organocation (APC) TCDB:2.A.3.8.1
   L-Homoserine [cytoplasm] + L-Tyrosine [extracellular] <-> L-Homoserine [extracellular] + L-Tyrosine [cytoplasm]
   Genes: Slc7a5

189. Amino Acid-Polyamine-Organocation (APC) TCDB:2.A.3.8.1
   L-Cysteine [extracellular] + L-Homoserine [cytoplasm] <-> L-Cysteine [cytoplasm] + L-Homoserine [extracellular]
   Genes: Slc7a5

190. Amino Acid-Polyamine-Organocation (APC) TCDB:2.A.3.8.1
   L-Cysteine [extracellular] + L-Valine [cytoplasm] <-> L-Cysteine [cytoplasm] + L-Valine [extracellular]
   Genes: Slc7a5

191. Amino Acid-Polyamine-Organocation (APC) TCDB:2.A.3.8.1
   L-Cysteine [extracellular] + L-Threonine [cytoplasm] <-> L-Cysteine [cytoplasm] + L-Threonine [extracellular]
   Genes: Slc7a5

192. Amino Acid-Polyamine-Organocation (APC) TCDB:2.A.3.8.1
   L-Cysteine [extracellular] + L-Isoleucine [cytoplasm] <-> L-Cysteine [cytoplasm] + L-Isoleucine [extracellular]
   Genes: Slc7a5

193. Y+LAT2 Utilized transport
   Sodium [extracellular] + L-Cysteine [cytoplasm] + L-Tryptophan [extracellular] -> Sodium [cytoplasm] + L-Cysteine [extracellular] + L-Tryptophan [cytoplasm]
   Genes: Slc7a6

194. Y+LAT2 Utilized transport
   Sodium [extracellular] + L-Cysteine [extracellular] + Glycine [cytoplasm] -> Sodium [cytoplasm] + L-Cysteine [cytoplasm] + Glycine [extracellular]
   Genes: Slc7a6

195. Y+LAT2 Utilized transport
   Sodium [extracellular] + L-Cysteine [cytoplasm] + L-Phenylalanine [extracellular] -> Sodium [cytoplasm] + L-Cysteine [extracellular] + L-Phenylalanine [cytoplasm]
   Genes: Slc7a6

196. Y+LAT2 Utilized transport
   Sodium [extracellular] + L-Cysteine [extracellular] + L-Tryptophan [cytoplasm] -> Sodium [cytoplasm] + L-Cysteine [cytoplasm] + L-Tryptophan [extracellular]
   Genes: Slc7a6

197. Y+LAT2 Utilized transport
   Sodium [extracellular] + L-Cysteine [cytoplasm] + L-Tyrosine [extracellular] -> Sodium [cytoplasm] + L-Cysteine [extracellular] + L-Tyrosine [cytoplasm]
   Genes: Slc7a6

198. Amino Acid-Polyamine-Organocation (APC) TCDB:2.A.3.8.1
   L-Tyrosine [cytoplasm] + L-Tryptophan [extracellular] <-> L-Tryptophan [cytoplasm] + L-Tyrosine [extracellular]
   Genes: Slc7a5

199. Amino Acid-Polyamine-Organocation (APC) TCDB:2.A.3.8.1
   L-Serine [extracellular] + L-Tryptophan [cytoplasm] <-> L-Serine [cytoplasm] + L-Tryptophan [extracellular]
   Genes: Slc7a5

200. Amino Acid-Polyamine-Organocation (APC) TCDB:2.A.3.8.1
   L-Serine [extracellular] + L-Phenylalanine [cytoplasm] <-> L-Serine [cytoplasm] + L-Phenylalanine [extracellular]
   Genes: Slc7a5

201. Amino Acid-Polyamine-Organocation (APC) TCDB:2.A.3.8.1
   L-Phenylalanine [cytoplasm] + L-Tryptophan [extracellular] <-> L-Tryptophan [cytoplasm] + L-Phenylalanine [extracellular]
   Genes: Slc7a5

202. Transport of L-Tyrosine into the cell and efflux of L-Phenylalanine out of the cell by LAT2 on the basolateral surfaces of kidney and intestine and Amino Acid-Polyamine-Organocation (APC) TCDB:2.A.3.8.1
   L-Phenylalanine [cytoplasm] + L-Tyrosine [extracellular] <-> L-Tyrosine [cytoplasm] + L-Phenylalanine [extracellular]
   Genes: Slc7a8

203. Transport of L-Leucine into the cell and efflux of L-Phenylalanine out of the cell by LAT2 on the basolateral surfaces of kidney and intestine and Amino Acid-Polyamine-Organocation (APC) TCDB:2.A.3.8.1
   L-Leucine [extracellular] + L-Phenylalanine [cytoplasm] <-> L-Leucine [cytoplasm] + L-Phenylalanine [extracellular]
   Genes: Slc7a8

204. L-leucine transport via diffusion
   L-Leucine [extracellular] <-> L-Leucine [cytoplasm]
   Genes: Slc43a1 or Slc43a2

205. Amino Acid-Polyamine-Organocation (APC) TCDB:2.A.3.8.1
   L-Serine [extracellular] + L-Leucine [cytoplasm] <-> L-Serine [cytoplasm] + L-Leucine [extracellular]
   Genes: Slc7a5

206. Amino Acid-Polyamine-Organocation (APC) TCDB:2.A.3.8.1
   L-Leucine [cytoplasm] + L-Tryptophan [extracellular] <-> L-Leucine [extracellular] + L-Tryptophan [cytoplasm]
   Genes: Slc7a5

207. Amino Acid-Polyamine-Organocation (APC) TCDB:2.A.3.8.1
   L-Leucine [cytoplasm] + L-Tyrosine [extracellular] <-> L-Tyrosine [cytoplasm] + L-Leucine [extracellular]
   Genes: Slc7a5

208. Amino Acid-Polyamine-Organocation (APC) TCDB:2.A.3.8.1
   L-Leucine [extracellular] + L-Proline [cytoplasm] <-> L-Leucine [cytoplasm] + L-Proline [extracellular]
   Genes: Slc7a5

209. Transport of L-Valine by LAT1 in association with 4F2hc, across the apical surface of the memebranes and Amino Acid-Polyamine-Organocation (APC) TCDB:2.A.3.8.1
   L-Leucine [cytoplasm] + L-Valine [extracellular] <-> L-Leucine [extracellular] + L-Valine [cytoplasm]
   Genes: Slc7a5 and Slc3a2

210. Amino Acid-Polyamine-Organocation (APC) TCDB:2.A.3.8.1
   L-Threonine [cytoplasm] + L-Leucine [extracellular] <-> L-Threonine [extracellular] + L-Leucine [cytoplasm]
   Genes: Slc7a5

211. Amino Acid-Polyamine-Organocation (APC) TCDB:2.A.3.8.1
   L-Homoserine [cytoplasm] + L-Leucine [extracellular] <-> L-Homoserine [extracellular] + L-Leucine [cytoplasm]
   Genes: Slc7a5

212. Amino Acid-Polyamine-Organocation (APC) TCDB:2.A.3.8.1
   L-Homoserine [cytoplasm] + L-Proline [extracellular] <-> L-Homoserine [extracellular] + L-Proline [cytoplasm]
   Genes: Slc7a5

213. Amino Acid-Polyamine-Organocation (APC) TCDB:2.A.3.8.1
   L-Homoserine [cytoplasm] + L-Valine [extracellular] <-> L-Homoserine [extracellular] + L-Valine [cytoplasm]
   Genes: Slc7a5

214. Amino Acid-Polyamine-Organocation (APC) TCDB:2.A.3.8.1
   L-Threonine [extracellular] + L-Homoserine [cytoplasm] <-> L-Threonine [cytoplasm] + L-Homoserine [extracellular]
   Genes: Slc7a5

215. Amino Acid-Polyamine-Organocation (APC) TCDB:2.A.3.8.1
   L-Homoserine [extracellular] + L-Isoleucine [cytoplasm] <-> L-Homoserine [cytoplasm] + L-Isoleucine [extracellular]
   Genes: Slc7a5

216. Y+LAT2 Utilized transport
   Sodium [extracellular] + L-Homoserine [cytoplasm] + L-Proline [extracellular] -> Sodium [cytoplasm] + L-Homoserine [extracellular] + L-Proline [cytoplasm]
   Genes: Slc7a6

217. Y+LAT2 Utilized transport
   Sodium [extracellular] + L-Glutamine [cytoplasm] + L-Homoserine [extracellular] -> Sodium [cytoplasm] + L-Glutamine [extracellular] + L-Homoserine [cytoplasm]
   Genes: Slc7a6

218. Y+LAT2 Utilized transport
   Sodium [extracellular] + L-Serine [cytoplasm] + L-Homoserine [extracellular] -> Sodium [cytoplasm] + L-Serine [extracellular] + L-Homoserine [cytoplasm]
   Genes: Slc7a6

219. Amino Acid-Polyamine-Organocation (APC) TCDB:2.A.3.8.1
   L-Serine [extracellular] + L-Proline [cytoplasm] <-> L-Serine [cytoplasm] + L-Proline [extracellular]
   Genes: Slc7a5

220. Amino Acid-Polyamine-Organocation (APC) TCDB:2.A.3.8.1
   L-Proline [cytoplasm] + L-Tryptophan [extracellular] <-> L-Tryptophan [cytoplasm] + L-Proline [extracellular]
   Genes: Slc7a5

221. Amino Acid-Polyamine-Organocation (APC) TCDB:2.A.3.8.1
   L-Phenylalanine [extracellular] + L-Proline [cytoplasm] <-> L-Phenylalanine [cytoplasm] + L-Proline [extracellular]
   Genes: Slc7a5

222. Transport of L-Valine into the cell and efflux of L-Phenylalanine out of the cell by LAT2 on the basolateral surfaces of kidney and intestine and Amino Acid-Polyamine-Organocation (APC) TCDB:2.A.3.8.1
   L-Phenylalanine [cytoplasm] + L-Valine [extracellular] <-> L-Phenylalanine [extracellular] + L-Valine [cytoplasm]
   Genes: Slc7a8

223. Transport of L-Threonine into the cell and efflux of L-Phenylalanine out of the cell by LAT2 on the basolateral surfaces of kidney and intestine and Amino Acid-Polyamine-Organocation (APC) TCDB:2.A.3.8.1
   L-Threonine [extracellular] + L-Phenylalanine [cytoplasm] <-> L-Threonine [cytoplasm] + L-Phenylalanine [extracellular]
   Genes: Slc7a8

224. Transport of L-Isoleucine into the cell and efflux of L-Phenylalanine out of the cell by LAT2 on the basolateral surfaces of kidney and intestine and Amino Acid-Polyamine-Organocation (APC) TCDB:2.A.3.8.1
   L-Isoleucine [extracellular] + L-Phenylalanine [cytoplasm] <-> L-Isoleucine [cytoplasm] + L-Phenylalanine [extracellular]
   Genes: Slc7a8

225. L-isoleucine transport via diffusion (extracellular to cytosol)
   L-Isoleucine [extracellular] <-> L-Isoleucine [cytoplasm]
   Genes: Slc43a1 or Slc43a2

226. Amino Acid-Polyamine-Organocation (APC) TCDB:2.A.3.8.1
   L-Serine [extracellular] + L-Isoleucine [cytoplasm] <-> L-Serine [cytoplasm] + L-Isoleucine [extracellular]
   Genes: Slc7a5

227. Amino Acid-Polyamine-Organocation (APC) TCDB:2.A.3.8.1
   L-Isoleucine [cytoplasm] + L-Methionine [extracellular] <-> L-Methionine [cytoplasm] + L-Isoleucine [extracellular]
   Genes: Slc7a5

228. Amino Acid-Polyamine-Organocation (APC) TCDB:2.A.3.8.1
   L-Isoleucine [cytoplasm] + L-Tryptophan [extracellular] <-> L-Isoleucine [extracellular] + L-Tryptophan [cytoplasm]
   Genes: Slc7a5

229. Amino Acid-Polyamine-Organocation (APC) TCDB:2.A.3.8.1
   L-Isoleucine [cytoplasm] + L-Tyrosine [extracellular] <-> L-Tyrosine [cytoplasm] + L-Isoleucine [extracellular]
   Genes: Slc7a5

230. Transport of L-Isoleucine by LAT1 in association with 4F2hc, across the apical surface of the memebranes and Amino Acid-Polyamine-Organocation (APC) TCDB:2.A.3.8.1
   L-Isoleucine [extracellular] + L-Leucine [cytoplasm] <-> L-Isoleucine [cytoplasm] + L-Leucine [extracellular]
   Genes: Slc7a5 and Slc3a2

231. Amino Acid-Polyamine-Organocation (APC) TCDB:2.A.3.8.1
   L-Isoleucine [cytoplasm] + L-Proline [extracellular] <-> L-Isoleucine [extracellular] + L-Proline [cytoplasm]
   Genes: Slc7a5

232. Amino Acid-Polyamine-Organocation (APC) TCDB:2.A.3.8.1
   L-Isoleucine [cytoplasm] + L-Valine [extracellular] <-> L-Isoleucine [extracellular] + L-Valine [cytoplasm]
   Genes: Slc7a5

233. Amino Acid-Polyamine-Organocation (APC) TCDB:2.A.3.8.1
   L-Threonine [extracellular] + L-Isoleucine [cytoplasm] <-> L-Threonine [cytoplasm] + L-Isoleucine [extracellular]
   Genes: Slc7a5

234. Y+LAT2 Utilized transport
   Sodium [extracellular] + L-Serine [cytoplasm] + L-Isoleucine [extracellular] -> Sodium [cytoplasm] + L-Serine [extracellular] + L-Isoleucine [cytoplasm]
   Genes: Slc7a6

235. Amino Acid-Polyamine-Organocation (APC) TCDB:2.A.3.8.1
   L-Serine [extracellular] + L-Valine [cytoplasm] <-> L-Serine [cytoplasm] + L-Valine [extracellular]
   Genes: Slc7a5

236. Amino Acid-Polyamine-Organocation (APC) TCDB:2.A.3.8.1
   L-Serine [extracellular] + L-Threonine [cytoplasm] <-> L-Serine [cytoplasm] + L-Threonine [extracellular]
   Genes: Slc7a5

237. Y+LAT2 Utilized transport
   Sodium [extracellular] + L-Serine [cytoplasm] + L-Methionine [extracellular] -> Sodium [cytoplasm] + L-Serine [extracellular] + L-Methionine [cytoplasm]
   Genes: Slc7a6

238. Y+LAT2 Utilized transport
   Sodium [extracellular] + L-Methionine [cytoplasm] + L-Tryptophan [extracellular] -> Sodium [cytoplasm] + L-Tryptophan [cytoplasm] + L-Methionine [extracellular]
   Genes: Slc7a6

239. Amino Acid-Polyamine-Organocation (APC) TCDB:2.A.3.8.1
   L-Tryptophan [extracellular] + L-Valine [cytoplasm] <-> L-Tryptophan [cytoplasm] + L-Valine [extracellular]
   Genes: Slc7a5

240. Amino Acid-Polyamine-Organocation (APC) TCDB:2.A.3.8.1
   L-Threonine [cytoplasm] + L-Tryptophan [extracellular] <-> L-Threonine [extracellular] + L-Tryptophan [cytoplasm]
   Genes: Slc7a5

241. Amino Acid-Polyamine-Organocation (APC) TCDB:2.A.3.8.1
   L-Threonine [cytoplasm] + L-Tyrosine [extracellular] <-> L-Threonine [extracellular] + L-Tyrosine [cytoplasm]
   Genes: Slc7a5

242. Amino Acid-Polyamine-Organocation (APC) TCDB:2.A.3.8.1
   L-Threonine [cytoplasm] + L-Proline [extracellular] <-> L-Threonine [extracellular] + L-Proline [cytoplasm]
   Genes: Slc7a5

243. Amino Acid-Polyamine-Organocation (APC) TCDB:2.A.3.8.1
   L-Proline [cytoplasm] + L-Tyrosine [extracellular] <-> L-Tyrosine [cytoplasm] + L-Proline [extracellular]
   Genes: Slc7a5

244. Amino Acid-Polyamine-Organocation (APC) TCDB:2.A.3.8.1
   L-Proline [extracellular] + L-Valine [cytoplasm] <-> L-Proline [cytoplasm] + L-Valine [extracellular]
   Genes: Slc7a5

245. Y+LAT2 Utilized transport
   Sodium [extracellular] + L-Homoserine [extracellular] + L-Proline [cytoplasm] -> Sodium [cytoplasm] + L-Homoserine [cytoplasm] + L-Proline [extracellular]
   Genes: Slc7a6

246. Y+LAT2 Utilized transport
   Sodium [extracellular] + Glycine [cytoplasm] + L-Proline [extracellular] -> Sodium [cytoplasm] + Glycine [extracellular] + L-Proline [cytoplasm]
   Genes: Slc7a6

247. PROt4 LPAREN 2 RPAREN r
   2 Sodium [extracellular] + L-Proline [extracellular] <-> 2 Sodium [cytoplasm] + L-Proline [cytoplasm]
   Genes: Slc6a7

248. Transport of Proline via Pat4
   L-Proline [extracellular] <-> L-Proline [cytoplasm]
   Genes: Slc36a4

249. Proline oxidase  L proline  NAD, EC 1.5.1.2, 1.5.99.8
   Nicotinamide Adenine Dinucleotide + L-Proline -> 2 Proton + Nicotinamide Adenine Dinucleotide - Reduced + 1-Pyrroline-5-Carboxylate  (cytoplasm)
   Genes: Prodh2

250. L proline reversible transport via proton symport
   Proton [extracellular] + L-Proline [extracellular] <-> Proton [cytoplasm] + L-Proline [cytoplasm]
   Genes: Slc36a2 or Slc36a1

251. Y+LAT2 Utilized transport
   Sodium [extracellular] + L-Alanine [cytoplasm] + L-Proline [extracellular] -> Sodium [cytoplasm] + L-Alanine [extracellular] + L-Proline [cytoplasm]
   Genes: Slc7a6

252. Y+LAT2 Utilized transport
   Sodium [extracellular] + L-Serine [cytoplasm] + L-Proline [extracellular] -> Sodium [cytoplasm] + L-Serine [extracellular] + L-Proline [cytoplasm]
   Genes: Slc7a6

253. L serine reversible transport via proton symport
   Proton [extracellular] + L-Serine [extracellular] -> Proton [cytoplasm] + L-Serine [cytoplasm]
   Genes: Slc36a1

254. Y+LAT2 Utilized transport
   Sodium [extracellular] + L-Serine [cytoplasm] + L-Tryptophan [extracellular] -> Sodium [cytoplasm] + L-Serine [extracellular] + L-Tryptophan [cytoplasm]
   Genes: Slc7a6

255. Y+LAT2 Utilized transport
   Sodium [extracellular] + L-Tryptophan [cytoplasm] + L-Phenylalanine [extracellular] -> Sodium [cytoplasm] + L-Phenylalanine [cytoplasm] + L-Tryptophan [extracellular]
   Genes: Slc7a6

256. Transport of L-Kynurenine
   L-Phenylalanine [cytoplasm] + L-Kynurenine [extracellular] <-> L-Kynurenine [cytoplasm] + L-Phenylalanine [extracellular]
   Genes: Slc7a8

257. Transport of L-Kynurenine
   L-Kynurenine [extracellular] <-> L-Kynurenine [cytoplasm]
   Genes: Slc43a1 or Slc43a2

258. Y+LAT2 Utilized transport
   Sodium [extracellular] + L-Serine [cytoplasm] + L-Phenylalanine [extracellular] -> Sodium [cytoplasm] + L-Serine [extracellular] + L-Phenylalanine [cytoplasm]
   Genes: Slc7a6

259. Y+LAT2 Utilized transport
   Sodium [extracellular] + L-Methionine [cytoplasm] + L-Phenylalanine [extracellular] -> Sodium [cytoplasm] + L-Methionine [extracellular] + L-Phenylalanine [cytoplasm]
   Genes: Slc7a6

260. Transport of Phenylalanine by y+LAT1 or y+LAT2 with co-transporter of h in small intestine and kidney
   Proton [extracellular] + L-Arginine [cytoplasm] + L-Phenylalanine [extracellular] -> Proton [cytoplasm] + L-Arginine [extracellular] + L-Phenylalanine [cytoplasm]
   Genes: (Slc3a2 and Slc7a6) or (Slc7a7 and Slc3a2)

261. Arginine/Lysine exchanger (Arg in)
   L-Lysine [cytoplasm] + L-Arginine [extracellular] -> L-Arginine [cytoplasm] + L-Lysine [extracellular]
   Genes: Slc7a6 and Slc3a2

262. Y+LAT2 Utilized transport
   L-Arginine [extracellular] + L-Histidine [cytoplasm] <-> L-Arginine [cytoplasm] + L-Histidine [extracellular]
   Genes: Slc7a6

263. Y+LAT2 Utilized transport
   L-Arginine [extracellular] + L-Citrulline [cytoplasm] <-> L-Arginine [cytoplasm] + L-Citrulline [extracellular]
   Genes: Slc7a6

264. Y+LAT2 Utilized transport
   Sodium [extracellular] + L-Arginine [cytoplasm] + L-Proline [extracellular] -> Sodium [cytoplasm] + L-Arginine [extracellular] + L-Proline [cytoplasm]
   Genes: Slc7a6

265. ARGtiDF
   L-Arginine [extracellular] <-> L-Arginine [cytoplasm]
   Genes: Slc7a1 or Slc7a2 or Slc7a3

266. Arginine/ornithine antiporter
   Ornithine [cytoplasm] + L-Arginine [extracellular] <-> L-Arginine [cytoplasm] + Ornithine [extracellular]
   Genes: Slc7a6

267. Ornithine transport via diffusion
   Ornithine [extracellular] -> Ornithine [cytoplasm]
   Genes: Slc7a2 or Slc7a1 or Slc7a3

268. Y+LAT2 Utilized transport
   Ornithine [cytoplasm] + L-Lysine [extracellular] <-> L-Lysine [cytoplasm] + Ornithine [extracellular]
   Genes: Slc7a6

269. Y+LAT2 Utilized transport
   L-Lysine [extracellular] + L-Histidine [cytoplasm] <-> L-Lysine [cytoplasm] + L-Histidine [extracellular]
   Genes: Slc7a6

270. L-histidine transport in via sodium symport
   Sodium [extracellular] + L-Histidine [extracellular] -> Sodium [cytoplasm] + L-Histidine [cytoplasm]
   Genes: Slc6a14 or Slc38a2

271. Histidine transport (Na, H coupled)
   Proton [cytoplasm] + 2 Sodium [extracellular] + L-Histidine [extracellular] <-> Proton [extracellular] + 2 Sodium [cytoplasm] + L-Histidine [cytoplasm]
   Genes: Slc38a3

272. Y+LAT2 Utilized transport
   L-Histidine [cytoplasm] + Ornithine [extracellular] <-> Ornithine [cytoplasm] + L-Histidine [extracellular]
   Genes: Slc7a6

273. Y+LAT2 Utilized transport
   L-Citrulline [cytoplasm] + L-Histidine [extracellular] <-> L-Histidine [cytoplasm] + L-Citrulline [extracellular]
   Genes: Slc7a6

274. Amino Acid-Polyamine-Organocation (APC) TCDB:2.A.3.3.2
   L-Citrulline [cytoplasm] <-> L-Citrulline [extracellular]
   Genes: Slc7a2

275. Y+LAT2 Utilized transport
   L-Lysine [extracellular] + L-Citrulline [cytoplasm] <-> L-Lysine [cytoplasm] + L-Citrulline [extracellular]
   Genes: Slc7a6

276. Y+LAT2 Utilized transport
   Sodium [extracellular] + L-Lysine [cytoplasm] + L-Leucine [extracellular] -> Sodium [cytoplasm] + L-Lysine [extracellular] + L-Leucine [cytoplasm]
   Genes: Slc7a6

277. Y+LAT2 Utilized transport
   Sodium [extracellular] + L-Homoserine [extracellular] + L-Leucine [cytoplasm] -> Sodium [cytoplasm] + L-Homoserine [cytoplasm] + L-Leucine [extracellular]
   Genes: Slc7a6

278. Y+LAT2 Utilized transport
   Sodium [extracellular] + Glycine [cytoplasm] + L-Leucine [extracellular] -> Sodium [cytoplasm] + Glycine [extracellular] + L-Leucine [cytoplasm]
   Genes: Slc7a6

279. Y+LAT2 Utilized transport
   Sodium [extracellular] + L-Isoleucine [extracellular] + L-Leucine [cytoplasm] -> Sodium [cytoplasm] + L-Isoleucine [cytoplasm] + L-Leucine [extracellular]
   Genes: Slc7a6

280. Y+LAT2 Utilized transport
   Sodium [extracellular] + L-Alanine [cytoplasm] + L-Leucine [extracellular] -> Sodium [cytoplasm] + L-Alanine [extracellular] + L-Leucine [cytoplasm]
   Genes: Slc7a6

281. Y+LAT2 Utilized transport
   Sodium [extracellular] + L-Glutamine [cytoplasm] + L-Leucine [extracellular] -> Sodium [cytoplasm] + L-Glutamine [extracellular] + L-Leucine [cytoplasm]
   Genes: Slc7a6

282. Y+LAT2 Utilized transport
   Sodium [extracellular] + L-Serine [cytoplasm] + L-Leucine [extracellular] -> Sodium [cytoplasm] + L-Serine [extracellular] + L-Leucine [cytoplasm]
   Genes: Slc7a6

283. Y+LAT2 Utilized transport
   Sodium [extracellular] + L-Methionine [cytoplasm] + L-Leucine [extracellular] -> Sodium [cytoplasm] + L-Leucine [cytoplasm] + L-Methionine [extracellular]
   Genes: Slc7a6

284. Y+LAT2 Utilized transport
   Sodium [extracellular] + L-Leucine [extracellular] + L-Tryptophan [cytoplasm] -> Sodium [cytoplasm] + L-Leucine [cytoplasm] + L-Tryptophan [extracellular]
   Genes: Slc7a6

285. L-tryptophan transport
   L-Tryptophan [extracellular] <-> L-Tryptophan [cytoplasm]
   Genes: Slc36a4 or Slc16a10

286. Y+LAT2 Utilized transport
   Sodium [extracellular] + L-Tryptophan [cytoplasm] + L-Proline [extracellular] -> Sodium [cytoplasm] + L-Proline [cytoplasm] + L-Tryptophan [extracellular]
   Genes: Slc7a6

287. Y+LAT2 Utilized transport
   Sodium [extracellular] + L-Asparagine [extracellular] + L-Tryptophan [cytoplasm] -> Sodium [cytoplasm] + L-Asparagine [cytoplasm] + L-Tryptophan [extracellular]
   Genes: Slc7a6

288. Y+LAT2 Utilized transport
   Sodium [extracellular] + L-Threonine [extracellular] + L-Tryptophan [cytoplasm] -> Sodium [cytoplasm] + L-Threonine [cytoplasm] + L-Tryptophan [extracellular]
   Genes: Slc7a6

289. Amino Acid-Polyamine-Organocation (APC) TCDB:2.A.3.8.1
   L-Threonine [cytoplasm] + L-Valine [extracellular] <-> L-Threonine [extracellular] + L-Valine [cytoplasm]
   Genes: Slc7a5

290. L-valine transport via diffusion (extracellular to cytosol)
   L-Valine [extracellular] <-> L-Valine [cytoplasm]
   Genes: Slc43a1 or Slc43a2

291. Amino Acid-Polyamine-Organocation (APC) TCDB:2.A.3.8.1
   L-Tyrosine [extracellular] + L-Valine [cytoplasm] <-> L-Tyrosine [cytoplasm] + L-Valine [extracellular]
   Genes: Slc7a5

292. Y+LAT2 Utilized transport
   Sodium [extracellular] + L-Tyrosine [cytoplasm] + L-Leucine [extracellular] -> Sodium [cytoplasm] + L-Leucine [cytoplasm] + L-Tyrosine [extracellular]
   Genes: Slc7a6

293. Y+LAT2 Utilized transport
   Sodium [extracellular] + L-Tyrosine [cytoplasm] + L-Proline [extracellular] -> Sodium [cytoplasm] + L-Proline [cytoplasm] + L-Tyrosine [extracellular]
   Genes: Slc7a6

294. Y+LAT2 Utilized transport
   Sodium [extracellular] + L-Asparagine [extracellular] + L-Tyrosine [cytoplasm] -> Sodium [cytoplasm] + L-Asparagine [cytoplasm] + L-Tyrosine [extracellular]
   Genes: Slc7a6

295. Y+LAT2 Utilized transport
   Sodium [extracellular] + L-Threonine [cytoplasm] + L-Proline [extracellular] -> Sodium [cytoplasm] + L-Threonine [extracellular] + L-Proline [cytoplasm]
   Genes: Slc7a6

296. Y+LAT2 Utilized transport
   Sodium [extracellular] + L-Threonine [cytoplasm] + L-Isoleucine [extracellular] -> Sodium [cytoplasm] + L-Threonine [extracellular] + L-Isoleucine [cytoplasm]
   Genes: Slc7a6

297. Y+LAT2 Utilized transport
   Sodium [extracellular] + L-Cysteine [cytoplasm] + L-Leucine [extracellular] -> Sodium [cytoplasm] + L-Cysteine [extracellular] + L-Leucine [cytoplasm]
   Genes: Slc7a6

298. LYStiDF
   L-Lysine [extracellular] -> L-Lysine [cytoplasm]
   Genes: Slc7a1 or Slc7a2 or Slc38a4 or Slc7a3

299. Y+LAT2 Utilized transport
   Sodium [extracellular] + L-Lysine [cytoplasm] + L-Proline [extracellular] -> Sodium [cytoplasm] + L-Lysine [extracellular] + L-Proline [cytoplasm]
   Genes: Slc7a6

300. Y+LAT2 Utilized transport
   Sodium [extracellular] + L-Asparagine [extracellular] + L-Lysine [cytoplasm] -> Sodium [cytoplasm] + L-Asparagine [cytoplasm] + L-Lysine [extracellular]
   Genes: Slc7a6

301. Y+LAT2 Utilized transport
   Sodium [extracellular] + Ornithine [cytoplasm] + L-Homoserine [extracellular] -> Sodium [cytoplasm] + L-Homoserine [cytoplasm] + Ornithine [extracellular]
   Genes: Slc7a6

302. Y+LAT2 Utilized transport
   Sodium [extracellular] + Ornithine [cytoplasm] + L-Isoleucine [extracellular] -> Sodium [cytoplasm] + L-Isoleucine [cytoplasm] + Ornithine [extracellular]
   Genes: Slc7a6

303. Y+LAT2 Utilized transport
   Sodium [extracellular] + L-Methionine [cytoplasm] + L-Proline [extracellular] -> Sodium [cytoplasm] + L-Methionine [extracellular] + L-Proline [cytoplasm]
   Genes: Slc7a6

304. Y+LAT2 Utilized transport
   Sodium [extracellular] + L-Cysteine [cytoplasm] + L-Proline [extracellular] -> Sodium [cytoplasm] + L-Cysteine [extracellular] + L-Proline [cytoplasm]
   Genes: Slc7a6

305. Y+LAT2 Utilized transport
   Sodium [extracellular] + L-Methionine [cytoplasm] + L-Homoserine [extracellular] -> Sodium [cytoplasm] + L-Homoserine [cytoplasm] + L-Methionine [extracellular]
   Genes: Slc7a6

306. Fatty acid transport via diffusion
   (4Z,7Z,10Z,13Z,16Z)-Docosa-4,7,10,13,16-Pentaenoic Acid [extracellular] <-> (4Z,7Z,10Z,13Z,16Z)-Docosa-4,7,10,13,16-Pentaenoic Acid [cytoplasm]

307. DEBRISOQUINEt
   Debrisoquine [extracellular] <-> Debrisoquine [cytoplasm]
   Genes: Slc22a2

308. Dehydroascorbate transport (uniport)
   Dehydroascorbide [extracellular] <-> Dehydroascorbide [cytoplasm]
   Genes: Slc2a3 or Slc2a1 or Slc2a4

309. Deoxyinosine transport via diffusion
   Deoxyinosine [extracellular] <-> Deoxyinosine [cytoplasm]
   Genes: Slc29a2

310. D lactate transport via proton symport
   Proton [extracellular] + (R)-Lactate [extracellular] <-> Proton [cytoplasm] + (R)-Lactate [cytoplasm]
   Genes: Slc16a7 or Slc16a8 or Slc16a1 or Slc16a3

311. 2,6 dimethylheptanoyl carnitine transport
   2,6 Dimethylheptanoyl Carnitine [cytoplasm] <-> 2,6 Dimethylheptanoyl Carnitine [extracellular]

312. Dopamine 3-0-sulfate transport (diffusion)
   Dopamine 3-O-Sulfate [cytoplasm] -> Dopamine 3-O-Sulfate [extracellular]

313. Xenobiotic transport
   Hydroxylated Ebastine [extracellular] <-> Hydroxylated Ebastine [cytoplasm]

314. Xenobiotic transport
   Ebastine [extracellular] <-> Ebastine [cytoplasm]

315. Transport of Estradiol
   Estradiol [extracellular] <-> Estradiol [cytoplasm]

316. Fatty acid electroneutral transport
   Sodium [cytoplasm] + Hexadecanoate (N-C16:0) [cytoplasm] <-> Sodium [extracellular] + Hexadecanoate (N-C16:0) [extracellular]
   Genes: Slc27a1 or Slc27a4 or Slc27a3

317. Uptake of Hexadecanoate by the enterocytes, EC 6.2.1.3
   Adenosine Triphosphate [cytoplasm] + Coenzyme A [cytoplasm] + Hexadecanoate (N-C16:0) [extracellular] -> Adenosine Monophosphate [cytoplasm] + Diphosphate [cytoplasm] + Palmitoyl Coenzyme A (N-C16:0 Coenzyme A) [cytoplasm]
   Genes: Slc27a4

318. Blood group intracellular transport
   Iii3Fuc-Nlc6Cer [extracellular] <-> Iii3Fuc-Nlc6Cer [cytoplasm]

319. Blood group intracellular transport
   Lea Glycolipid [extracellular] <-> Lea Glycolipid [cytoplasm]

320. Blood group intracellular transport
   (Gal)2 (GalNac)1 (Glc)1 (GlcNac)1 (LFuc)2 (Cer)1 [extracellular] <-> (Gal)2 (GalNac)1 (Glc)1 (GlcNac)1 (LFuc)2 (Cer)1 [cytoplasm]

321. Blood group intracellular transport
   Iv3-A-Neuac,Iii3-A-Fuc-Nlc4Cer [extracellular] <-> Iv3-A-Neuac,Iii3-A-Fuc-Nlc4Cer [cytoplasm]

322. Blood group intracellular transport
   Iv3-A-Neu5Ac,Iii4-A-Fuc-Lc4Cer [extracellular] <-> Iv3-A-Neu5Ac,Iii4-A-Fuc-Lc4Cer [cytoplasm]

323. Blood group intracellular transport
   Ley Glycolipid [extracellular] <-> Ley Glycolipid [cytoplasm]

324. Blood group intracellular transport
   V3Fuc,Iii3Fuc-Nlc6Cer [extracellular] <-> V3Fuc,Iii3Fuc-Nlc6Cer [cytoplasm]

325. Blood group intracellular transport
   (Gal)4 (Glc)1 (GlcNac)3 (LFuc)3 (Cer)1 [extracellular] <-> (Gal)4 (Glc)1 (GlcNac)3 (LFuc)3 (Cer)1 [cytoplasm]

326. Blood group intracellular transport
   (Gal)3 (Glc)1 (GlcNac)2 (LFuc)3 (Cer)1 [extracellular] <-> (Gal)3 (Glc)1 (GlcNac)2 (LFuc)3 (Cer)1 [cytoplasm]

327. Blood group intracellular transport
   Lacto-N-Fucopentaosyl Iii Ceramide [extracellular] <-> Lacto-N-Fucopentaosyl Iii Ceramide [cytoplasm]

328. Blood group intracellular transport
   (Gal)6 (Glc)1 (GlcNac)3 (LFuc)2 (Cer)1 [extracellular] <-> (Gal)6 (Glc)1 (GlcNac)3 (LFuc)2 (Cer)1 [cytoplasm]

329. Galactose transport (uniport)
   D-Galactose [extracellular] <-> D-Galactose [cytoplasm]
   Genes: Slc2a8 or Slc2a1 or Slc2a3 or Slc2a2 or Slc2a10

330. Glucosamine transport (uniport)
   D-Glucosamine [extracellular] <-> D-Glucosamine [cytoplasm]
   Genes: Slc2a1 or Slc2a4 or Slc2a2

331. Gd1c hs  transport
   Gd1C [cytoplasm] <-> Gd1C [extracellular]

332. Glucose transport  uniport
   D-Glucose [extracellular] <-> D-Glucose [cytoplasm]
   Genes: Slc2a4 or Slc2a9 or Slc2a12 or Slc2a1 or Slc2a6 or Slc2a8 or Slc2a2 or Slc2a7 or Slc2a3 or Slc2a10

333. Glucose transport via sodium symport
   Sodium [extracellular] + D-Glucose [extracellular] <-> Sodium [cytoplasm] + D-Glucose [cytoplasm]
   Genes: Slc5a11 or Slc5a3 or Slc5a2 or Slc5a10 or Slc5a12 or Slc5a9

334. L-glycerate export
   (S)-Glycerate [cytoplasm] -> (S)-Glycerate [extracellular]

335. Gp1calpha hs transport
   Gp1C Alpha [cytoplasm] <-> Gp1C Alpha [extracellular]

336. Gq1balpha hs transport
   Gq1Balpha [cytoplasm] <-> Gq1Balpha [extracellular]

337. Guanosine facilated transport in cytosol
   Guanosine [extracellular] <-> Guanosine [cytoplasm]
   Genes: Slc29a2 or Slc29a1

338. Hydroxyphenylacetate transport via diffusion
   4-Hydroxyphenylacetate [cytoplasm] <-> 4-Hydroxyphenylacetate [extracellular]

339. Heparan sulfate transport, golgi to extracellular
   Heparan Sulfate Proteoglycan [Golgi] -> Heparan Sulfate Proteoglycan [extracellular]

340. Inosine transport (diffusion)
   Inosine [extracellular] <-> Inosine [cytoplasm]
   Genes: Slc29a2 or Slc29a1

341. Inositol transport in via proton symport
   Proton [extracellular] + Myo-Inositol [extracellular] <-> Proton [cytoplasm] + Myo-Inositol [cytoplasm]
   Genes: Slc2a13

342. Inositol transport via sodium symport
   Sodium [extracellular] + Myo-Inositol [extracellular] <-> Sodium [cytoplasm] + Myo-Inositol [cytoplasm]
   Genes: Slc5a3

343. Keratan sulfate II (core2) transport, golgi to extracellular
   Keratan Sulfate Ii (Core 2-Linked) [Golgi] -> Keratan Sulfate Ii (Core 2-Linked) [extracellular]

344. Keratan sulfate II (core4) transport, golgi to extracellular
   Keratan Sulfate Ii (Core 4-Linked) [Golgi] -> Keratan Sulfate Ii (Core 4-Linked) [extracellular]

345. Lactose transport from Golgi to extracellular (via vesicle)
   Lactose [Golgi] -> Lactose [extracellular]

346. Monoacylglycerol 2 Transport
   Monoacylglycerol 2 [extracellular] <-> Monoacylglycerol 2 [cytoplasm]

347. 3-mercaptolactate-cysteine disulfide transport, extracellular
   3-Mercaptolactate-Cysteine Disulfide [cytoplasm] -> 3-Mercaptolactate-Cysteine Disulfide [extracellular]

348. Na+ / iodide cotransport
   2 Sodium [extracellular] + Iodide [extracellular] <-> 2 Sodium [cytoplasm] + Iodide [cytoplasm]
   Genes: Slc5a5

349. Sodium transport (uniport)
   Sodium [extracellular] <-> Sodium [cytoplasm]
   Genes: Slc5a3 or Slc5a1 or Slc5a5

350. Sodium/ammonium proton antiporter
   Sodium [cytoplasm] + Ammonium [extracellular] <-> Ammonium [cytoplasm] + Sodium [extracellular]
   Genes: Slc9a1 or Slc9a3 or Slc9a2